Cardiolipin Biosynthesis CL(i-14:0/i-13:0/i-17:0/a-21:0) (SMP0062171, PW063123)

Organism: Homo sapiens
Category: Disease

Description:
Cardiolipin (CL) is an important component of the inner mitochondrial membrane where it constitutes about 20% of the total lipid composition. It is essential for the optimal function of numerous enzymes that are involved in mitochondrial energy metabolism. (Wikipedia) Cardiolipin biosynthesis occurs mainly in the mitochondria, but there also exists an alternative synthesis route for CDP-diacylglycerol that takes place in the endoplasmic reticulum. This second route may supplement this pathway. All membrane-localized enzymes are coloured dark green in the image. First, dihydroxyacetone phosphate (or glycerone phosphate) from glycolysis is used by the cytosolic enzyme glycerol-3-phosphate dehydrogenase [NAD(+)] to synthesize sn-glycerol 3-phosphate. Second, the mitochondrial outer membrane enzyme glycerol-3-phosphate acyltransferase esterifies an acyl-group to the sn-1 position of sn-glycerol 3-phosphate to form 1-acyl-sn-glycerol 3-phosphate (lysophosphatidic acid or LPA). Third, the enzyme 1-acyl-sn-glycerol-3-phosphate acyltransferase converts LPA into phosphatidic acid (PA or 1,2-diacyl-sn-glycerol 3-phosphate) by esterifying an acyl-group to the sn-2 position of the glycerol backbone. PA is then transferred to the inner mitochondrial membrane to continue cardiolipin synthesis. Fourth, magnesium-dependent phosphatidate cytidylyltransferase catalyzes the conversion of PA into CDP-diacylglycerol. Fifth, CDP-diacylglycerol--glycerol-3-phosphate 3-phosphatidyltransferase synthesizes phosphatidylglycerophosphate (PGP). Sixth, phosphatidylglycerophosphatase and protein-tyrosine phosphatase dephosphorylates PGP to form phosphatidylglycerol (PG). Last, cardiolipin synthase catalyzes the synthesis of cardiolipin by transferring a phosphatidyl group from a second CDP-diacylglycerol to PG. It requires a divalent metal cation cofactor. Newly synthesized cardiolipins undergo remodeling, a process carried out by the enzyme tafazzin. A mutated tafazzin gene disrupts this post-synthetic remodeling and causes Barth syndrome (BTHS), an X-linked human disease (PMID: 16973164). BTHS patients seem to lack acyl specificity and consequently, many potential cardiolipin species can exist (PMID: 16226238).

Reactions and transport:
1. NADH + Dihydroxyacetone phosphate + Hydrogen Ion => NAD + Glycerol 3-phosphate; catalysed by Glycerol-3-phosphate dehydrogenase [NAD(+)], cytoplasmic (GPD1)
2. Isotetradecanoyl-CoA + Glycerol 3-phosphate => Coenzyme A + LPA(i-14:0/0:0); catalysed by Glycerol-3-phosphate acyltransferase 1, mitochondrial (GPAM)
3. LPA(i-14:0/0:0) + Isotridecanoyl-CoA => PA(i-14:0/i-13:0) + Coenzyme A; catalysed by 1-acyl-sn-glycerol-3-phosphate acyltransferase epsilon (AGPAT5)
4. PA(i-14:0/i-13:0) + Cytidine triphosphate => CDP-DG(i-14:0/i-13:0) + Pyrophosphate; catalysed by Phosphatidate cytidylyltransferase 2 (CDS2); EC 2.7.7.41
5. CDP-DG(i-14:0/i-13:0) + Glycerol 3-phosphate => Cytidine monophosphate + PGP(i-14:0/i-13:0); catalysed by CDP-diacylglycerol--glycerol-3-phosphate 3-phosphatidyltransferase, mitochondrial (PGS1); EC 2.7.8.5
6. Water + PGP(i-14:0/i-13:0) => PG(i-14:0/i-13:0) + Phosphate; catalysed by Phosphatidylglycerophosphatase and protein-tyrosine phosphatase 1 (PTPMT1)
7. PG(i-14:0/i-13:0) + CDP-DG(i-17:0/a-21:0) => Cytidine monophosphate + CL(i-14:0/i-13:0/i-17:0/a-21:0); catalysed by Cardiolipin synthase (CRLS1)

Linked pathways:
Glycolysis via Dihydroxyacetone phosphate

Proteins:
Phosphatidate cytidylyltransferase 2 (CDS2, O95674); Cardiolipin synthase (CRLS1, Q9UJA2); CDP-diacylglycerol--glycerol-3-phosphate 3-phosphatidyltransferase, mitochondrial (PGS1, Q32NB8); Glycerol-3-phosphate acyltransferase 1, mitochondrial (GPAM, Q9HCL2); Glycerol-3-phosphate dehydrogenase [NAD(+)], cytoplasmic (GPD1, P21695); Phosphatidylglycerophosphatase and protein-tyrosine phosphatase 1 (PTPMT1, Q8WUK0); 1-acyl-sn-glycerol-3-phosphate acyltransferase epsilon (AGPAT5, Q9NUQ2)

Metabolites:
CDP-DG(i-14:0/i-13:0); CDP-DG(i-17:0/a-21:0); CL(i-14:0/i-13:0/i-17:0/a-21:0); Coenzyme A; Cytidine monophosphate; Cytidine triphosphate; Dihydroxyacetone phosphate; Glycerol 3-phosphate; Hydrogen Ion; Isotetradecanoyl-CoA; Isotridecanoyl-CoA; LPA(i-14:0/0:0); NAD; NADH; PA(i-14:0/i-13:0); PG(i-14:0/i-13:0); PGP(i-14:0/i-13:0); Phosphate; Pyrophosphate; Water

References:
PMID 16678169, PMID 21173190, PMID 22409430, PMID 18238778, PMID 16460752, PMID 24549054, PMID 7772607, PMID 14702039, PMID 17974005